One subsystem of SRR9206304.asm1 (Gibbons-Lab/2021_microbiome_course_data), a genome-scale metabolic model of an organism or community that the file does not name: 3 reactions and 1 gene.
The model file names no subsystems; reactions are grouped by the subsystem or pathway that their identifiers have in BiGG, VMH, KEGG or MetaCyc, so a group may be only a fragment of its pathway.

1. Mannase
   H2O + Mannotetraose -> D-Mannose + Mannotriose (beta-1,4)  (cytosol)
   Genes: k141_109_5

2. Mannase
   H2O + Mannotriose (beta-1,4) -> D-Mannose + Mannobiose (beta-1,4)  (cytosol)
   Genes: k141_109_5

3. Mannase
   H2O + Mannobiose (beta-1,4) -> 2 D-Mannose  (cytosol)
   Genes: k141_109_5

Subsystem: Mannan Metabolism